One subsystem of iECED1_1282 (pascalaldo/bigg_models_data), a genome-scale metabolic model of an organism or community that the file does not name: 53 reactions and 4 genes.

reaction | equation | compartment | EC | gene rule | PMID
O-acetyl-L-serine sulfhydrylase | O-Acetyl-L-serine + Thiosulfate => Acetate + S-Sulfo-L-cysteine | cytosol | 2.5.1.47 | ECED1_2864 | -
glutathione peroxidase | Hydrogen peroxide + 2 Reduced glutathione => Oxidized glutathione + 2 H2O | cytosol | - | ECED1_1912 | -
methylmalonate-semialdehyde dehydrogenase (malonic semialdehyde) | Malonate semialdehyde + CoA + NAD+ => Acetyl-CoA + NADH + CO2 | cytosol | 1.2.1, 1.2.1.18, 1.2.1.27 | ECED1_0300 | -
agmatine/putrescine antiporter (periplasm) | Agmatine [periplasm] + Putrescine [cytosol] <=> Putrescine [periplasm] + Agmatine [cytosol] | several | - | ECED1_0568 | -
fe[e] Exchange | Iron => fe_e | extracellular space | - | - | -
Boundary reactions, extracellular space, leaves the system: 4-Hydroxyphenylacetate; 4-Aminobenzoate; cis-Aconitate; tricarballylate; Ferrioxamine-B; Trithionate; 4-Hydroxy-L-threonine; Ferrioxamine-E; Phosphoenolpyruvate; 2-3-dihydroxybenzoylserine trimer; Tetrathionate; Salmochelin-S4; D-Tagatose; Oxaloacetate; Salmochelin-S2-Fe-III; Ferrioxamine-E-fe; L-Cystine; 2-3-dihydroxybenzoylserine trimer-Fe-III; 2-Deoxy-D-ribose; Ferrioxamine-B-fe; Salmochelin-S4-Fe-III; D-Glycerate-2-phosphate; Formamide; Membrane LPS mixture; Salmochelin-SX; 2-Aminoethylphosphonate; Isocitrate; O-antigen-x20-core-oligosaccharide-lipid-A; residual-atoms-of-reaction-DMBZIDSYN; Salmochelin-S2; N-Ribosylnicotinamide; Aminoimidazole-riboside; 1-deoxy-D-xylulose; 3-Phospho-D-glycerate; Undecaprenyl diphosphate galactose-rhamnose-mannose-abequose; Ferrioxamine-G-fe; Undecaprenyl diphosphate galactose-rhamnose-mannose-abequose-acetyl; L-gulonate; Ferrioxamine-G; Diacetyl; (R,R)-2,3-Butanediol; 1,3-Propanediol; Ribitol; cellobiose; Benzoate; D-Arabitol; KO-KDO-LIPID A.
Boundary reactions, extracellular space, closed by default: Chitobiose.

Genes: ECED1_2864, ECED1_1912, ECED1_0300, ECED1_0568

Subsystem: Exchange